Escherichia coli str. K-12 substr. MG1655 (macsbio/efmviz): Transport, Inner Membrane (part 1 of 2)
Organism: Escherichia coli
307 reactions and 232 genes.

- 1,2-Diacyl-sn-glycerol (didodecanoyl, n-C12:0) [periplasm] -> 1,2-Diacyl-sn-glycerol (didodecanoyl, n-C12:0) [cytosol]. 1,2 diacylglycerol transport via flipping (periplasm to cytoplasm, n-C12:0), no gene assigned.
- 1,2-Diacyl-sn-glycerol (ditetradecanoyl, n-C14:0) [periplasm] -> 1,2-Diacyl-sn-glycerol (ditetradecanoyl, n-C14:0) [cytosol]. 1,2 diacylglycerol transport via flipping (periplasm to cytoplasm, n-C14:0), no gene assigned.
- 1,2-Diacyl-sn-glycerol (ditetradec-7-enoyl, n-C14:1) [periplasm] -> 1,2-Diacyl-sn-glycerol (ditetradec-7-enoyl, n-C14:1) [cytosol]. 1,2 diacylglycerol transport via flipping (periplasm to cytoplasm, n-C14:1), no gene assigned.
- 1,2-Diacyl-sn-glycerol (dihexadecanoyl, n-C16:0) [periplasm] -> 1,2-Diacyl-sn-glycerol (dihexadecanoyl, n-C16:0) [cytosol]. 1,2 diacylglycerol transport via flipping (periplasm to cytoplasm, n-C16:0), no gene assigned.
- 1,2-Diacyl-sn-glycerol (dihexadec-9-enoyl, n-C16:1) [periplasm] -> 1,2-Diacyl-sn-glycerol (dihexadec-9-enoyl, n-C16:1) [cytosol]. 1,2 diacylglycerol transport via flipping (periplasm to cytoplasm, n-C16:1), no gene assigned.
- 1,2-Diacyl-sn-glycerol (dioctadecanoyl, n-C18:0) [periplasm] -> 1,2-Diacyl-sn-glycerol (dioctadecanoyl, n-C18:0) [cytosol]. 1,2 diacylglycerol transport via flipping (periplasm to cytoplasm, n-C18:0), no gene assigned.
- 1,2-Diacyl-sn-glycerol (dioctadec-11-enoyl, n-C18:1) [periplasm] -> 1,2-Diacyl-sn-glycerol (dioctadec-11-enoyl, n-C18:1) [cytosol]. 1,2 diacylglycerol transport via flipping (periplasm to cytoplasm, n-C18:1), no gene assigned.
- (R)-Propane-1,2-diol [periplasm] <-> (R)-Propane-1,2-diol [cytosol]. (R)-Propane-1,2-diol facilitated transport (periplasm), no gene assigned.
- (S)-Propane-1,2-diol [periplasm] <-> (S)-Propane-1,2-diol [cytosol]. (S)-Propane-1,2-diol facilitated transport (periplasm), no gene assigned.
- 1,4-alpha-D-glucan [periplasm] + ATP [cytosol] + H2O [cytosol] -> 1,4-alpha-D-glucan [cytosol] + ADP [cytosol] + H+ [cytosol] + Phosphate [cytosol]. 1,4-alpha-D-glucan transport via ABC system (periplasm), encoded by malK and malE and malG and malF.
- 2,3-diaminopropionate [periplasm] + H+ [periplasm] -> 2,3-diaminopropionate [cytosol] + H+ [cytosol]. 2,3-diaminopropionate transport in via proton symport, no gene assigned.
- 2-dodecanoyl-sn-glycerol 3-phosphate [periplasm] -> 2-dodecanoyl-sn-glycerol 3-phosphate [cytosol]. 2-Acyl-sn-glycero-3-phosphatidate (n-C12:0) transporter via facilitated diffusion (periplasm), encoded by lplT.
- 2-tetradecanoyl-sn-glycerol 3-phosphate [periplasm] -> 2-tetradecanoyl-sn-glycerol 3-phosphate [cytosol]. 2-Acyl-sn-glycero-3-phosphatidate (n-C14:0) transporter via facilitated diffusion (periplasm), encoded by lplT.
- 2-tetradec-7-enoyl-sn-glycerol 3-phosphate [periplasm] -> 2-tetradec-7-enoyl-sn-glycerol 3-phosphate [cytosol]. 2-Acyl-sn-glycero-3-phosphatidate (n-C14:1) transporter via facilitated diffusion (periplasm), encoded by lplT.
- 2-hexadecanoyl-sn-glycerol 3-phosphate [periplasm] -> 2-hexadecanoyl-sn-glycerol 3-phosphate [cytosol]. 2-Acyl-sn-glycero-3-phosphatidate (n-C16:0) transporter via facilitated diffusion (periplasm), encoded by lplT.
- 2-hexadec-9-enoyl-sn-glycerol 3-phosphate [periplasm] -> 2-hexadec-9-enoyl-sn-glycerol 3-phosphate [cytosol]. 2-Acyl-sn-glycero-3-phosphatidate (n-C16:1) transporter via facilitated diffusion (periplasm), encoded by lplT.
- 2-octadecanoyl-sn-glycerol 3-phosphate [periplasm] -> 2-octadecanoyl-sn-glycerol 3-phosphate [cytosol]. 2-Acyl-sn-glycero-3-phosphatidate (n-C18:0) transporter via facilitated diffusion (periplasm), encoded by lplT.
- 2-octadec-11-enoyl-sn-glycerol 3-phosphate [periplasm] -> 2-octadec-11-enoyl-sn-glycerol 3-phosphate [cytosol]. 2-Acyl-sn-glycero-3-phosphatidate (n-C18:1) transporter via facilitated diffusion (periplasm), encoded by lplT.
- 2-Acyl-sn-glycero-3-phosphoethanolamine (n-C12:0) [periplasm] -> 2-Acyl-sn-glycero-3-phosphoethanolamine (n-C12:0) [cytosol]. 2-Acyl-sn-glycero-3-phosphoethanolamine (n-C12:0) transporter via facilitated diffusion (periplasm), encoded by lplT.
- 2-Acyl-sn-glycero-3-phosphoethanolamine (n-C14:0) [periplasm] -> 2-Acyl-sn-glycero-3-phosphoethanolamine (n-C14:0) [cytosol]. 2-Acyl-sn-glycero-3-phosphoethanolamine (n-C14:0) transporter via facilitated diffusion (periplasm), encoded by lplT.
- 2-Acyl-sn-glycero-3-phosphoethanolamine (n-C14:1) [periplasm] -> 2-Acyl-sn-glycero-3-phosphoethanolamine (n-C14:1) [cytosol]. 2-Acyl-sn-glycero-3-phosphoethanolamine (n-C14:1) transporter via facilitated diffusion (periplasm), encoded by lplT.
- 2-Acyl-sn-glycero-3-phosphoethanolamine (n-C16:0) [periplasm] -> 2-Acyl-sn-glycero-3-phosphoethanolamine (n-C16:0) [cytosol]. 2-Acyl-sn-glycero-3-phosphoethanolamine (n-C16:0) transporter via facilitated diffusion (periplasm), encoded by lplT.
- 2-Acyl-sn-glycero-3-phosphoethanolamine (n-C16:1) [periplasm] -> 2-Acyl-sn-glycero-3-phosphoethanolamine (n-C16:1) [cytosol]. 2-Acyl-sn-glycero-3-phosphoethanolamine (n-C16:1) transporter via facilitated diffusion (periplasm), encoded by lplT.
- 2-Acyl-sn-glycero-3-phosphoethanolamine (n-C18:0) [periplasm] -> 2-Acyl-sn-glycero-3-phosphoethanolamine (n-C18:0) [cytosol]. 2-Acyl-sn-glycero-3-phosphoethanolamine (n-C18:0) transporter via facilitated diffusion (periplasm), encoded by lplT.
- 2-Acyl-sn-glycero-3-phosphoethanolamine (n-C18:1) [periplasm] -> 2-Acyl-sn-glycero-3-phosphoethanolamine (n-C18:1) [cytosol]. 2-Acyl-sn-glycero-3-phosphoethanolamine (n-C18:1) transporter via facilitated diffusion (periplasm), encoded by lplT.
- 2-Acyl-sn-glycero-3-phosphoglycerol (n-C12:0) [periplasm] -> 2-Acyl-sn-glycero-3-phosphoglycerol (n-C12:0) [cytosol]. 2-Acyl-sn-glycero-3-phosphoglycerol (n-C12:0) transporter via facilitated diffusion (periplasm), encoded by lplT.
- 2-Acyl-sn-glycero-3-phosphoglycerol (n-C14:0) [periplasm] -> 2-Acyl-sn-glycero-3-phosphoglycerol (n-C14:0) [cytosol]. 2-Acyl-sn-glycero-3-phosphoglycerol (n-C14:0) transporter via facilitated diffusion (periplasm), encoded by lplT.
- 2-Acyl-sn-glycero-3-phosphoglycerol (n-C14:1) [periplasm] -> 2-Acyl-sn-glycero-3-phosphoglycerol (n-C14:1) [cytosol]. 2-Acyl-sn-glycero-3-phosphoglycerol (n-C14:1) transporter via facilitated diffusion (periplasm), encoded by lplT.
- 2-Acyl-sn-glycero-3-phosphoglycerol (n-C16:0) [periplasm] -> 2-Acyl-sn-glycero-3-phosphoglycerol (n-C16:0) [cytosol]. 2-Acyl-sn-glycero-3-phosphoglycerol (n-C16:0) transporter via facilitated diffusion (periplasm), encoded by lplT.
- 2-Acyl-sn-glycero-3-phosphoglycerol (n-C16:1) [periplasm] -> 2-Acyl-sn-glycero-3-phosphoglycerol (n-C16:1) [cytosol]. 2-Acyl-sn-glycero-3-phosphoglycerol (n-C16:1) transporter via facilitated diffusion (periplasm), encoded by lplT.
- 2-Acyl-sn-glycero-3-phosphoglycerol (n-C18:0) [periplasm] -> 2-Acyl-sn-glycero-3-phosphoglycerol (n-C18:0) [cytosol]. 2-Acyl-sn-glycero-3-phosphoglycerol (n-C18:0) transporter via facilitated diffusion (periplasm), encoded by lplT.
- 2-Acyl-sn-glycero-3-phosphoglycerol (n-C18:1) [periplasm] -> 2-Acyl-sn-glycero-3-phosphoglycerol (n-C18:1) [cytosol]. 2-Acyl-sn-glycero-3-phosphoglycerol (n-C18:1) transporter via facilitated diffusion (periplasm), encoded by lplT.
- 5-Dehydro-D-gluconate [periplasm] + H+ [periplasm] <-> 5-Dehydro-D-gluconate [cytosol] + H+ [cytosol]. 5-Dehydro-D-gluconate transport via proton symport, reversible (periplasm), encoded by idnT.
- Acetoacetate [periplasm] + H+ [periplasm] <-> Acetoacetate [cytosol] + H+ [cytosol]. Acetoacetate transport via proton symport  (periplasm), encoded by atoE.
- Acetaldehyde [periplasm] <-> Acetaldehyde [cytosol]. Acetaldehyde reversible transport (periplasm), spontaneous (no gene).
- N-Acetyl-D-glucosamine [periplasm] + Phosphoenolpyruvate [cytosol] -> N-Acetyl-D-glucosamine 6-phosphate [cytosol] + Pyruvate [cytosol]. N-Acetyl-D-glucosamine transport via PEP:Pyr PTS  (periplasm), encoded by (nagE and ptsH and ptsI) or (crr and ptsI and ptsH and ptsG).
- H+ [periplasm] + Pyruvate [periplasm] <-> H+ [cytosol] + Pyruvate [cytosol]. Pyruvate reversible transport via proton symport (periplasm), no gene assigned.
- N-Acetyl-D-mannosamine [periplasm] + Phosphoenolpyruvate [cytosol] -> N-Acetyl-D-mannosamine 6-phosphate [cytosol] + Pyruvate [cytosol]. N-acetyl-D-mannosamine transport via PTS  (periplasm), encoded by manY and ptsH and ptsI and manZ and manX.
- N-Acetylmuramate [periplasm] + Phosphoenolpyruvate [cytosol] -> N-acetylmuramate 6-phosphate [cytosol] + Pyruvate [cytosol]. N-acetylmuramate transport via PEP:Pyr PTS (periplasm), encoded by ptsH and murP and ptsI and crr.
- N-Acetylneuraminate [periplasm] + H+ [periplasm] -> N-Acetylneuraminate [cytosol] + H+ [cytosol]. N-acetylneuraminate proton symport (periplasm), encoded by nanT.
- O-Acetyl-L-serine [cytosol] -> O-Acetyl-L-serine [periplasm]. O-Acetyl-L-serine export via facilitated transport, encoded by eamB or eamA.
- Acetate [periplasm] + H+ [periplasm] <-> Acetate [cytosol] + H+ [cytosol]. Acetate reversible transport via proton symport (periplasm), no gene assigned.
- Acetate [periplasm] + Sodium [periplasm] -> Acetate [cytosol] + Sodium [cytosol]. Na+/Acetate symport (periplasm), encoded by actP.
- Adenine [periplasm] + H+ [periplasm] <-> Adenine [cytosol] + H+ [cytosol]. Adenine transport via proton symport (reversible) (periplasm), encoded by xanP.
- Adenosine [periplasm] + H+ [periplasm] -> Adenosine [cytosol] + H+ [cytosol]. Adenosine transport in via proton symport (periplasm), encoded by nupC or nupG.
- Adenosine [periplasm] + H+ [periplasm] <-> Adenosine [cytosol] + H+ [cytosol]. Adenosine transport in via proton symport (periplasm), encoded by xapB.
- Adenosylcobalamin [periplasm] + ATP [cytosol] + H2O [cytosol] -> Adenosylcobalamin [cytosol] + ADP [cytosol] + H+ [cytosol] + Phosphate [cytosol]. Adenosylcobalamin transport via ABC system (periplasm), encoded by btuF and btuC and btuD.
- 2-Oxoglutarate [periplasm] + H+ [periplasm] <-> 2-Oxoglutarate [cytosol] + H+ [cytosol]. 2-oxoglutarate reversible transport via symport (periplasm), encoded by kgtP.
- D-Alanyl-D-alanine [periplasm] + ATP [cytosol] + H2O [cytosol] -> ADP [cytosol] + D-Alanyl-D-alanine [cytosol] + H+ [cytosol] + Phosphate [cytosol]. D-alanyl-D-alanine (DalaDala) transport via ABC system (periplasm), encoded by (dppC and dppF and dppB and dppA and dppD) or (ddpC and ddpD and ddpB and ddpF and ddpA).
- L-Alanine [periplasm] + ATP [cytosol] + H2O [cytosol] -> ADP [cytosol] + L-Alanine [cytosol] + H+ [cytosol] + Phosphate [cytosol]. L-alanine transport via ABC system (periplasm), encoded by livJ and livM and livF and livH and livG.
- L-Alanine [periplasm] + H+ [periplasm] -> L-Alanine [cytosol] + H+ [cytosol]. L-alanine transport in via proton symport (periplasm), encoded by cycA.
- L-Alanine [periplasm] + Sodium [periplasm] -> L-Alanine [cytosol] + Sodium [cytosol]. L-alanine transport in via sodium symport (periplasm), encoded by yaaJ.
- Allantoin [periplasm] + H+ [periplasm] <-> Allantoin [cytosol] + H+ [cytosol]. Allantoin transport in via proton symport (periplasm), encoded by allW.
- D-Allose [periplasm] + ATP [cytosol] + H2O [cytosol] -> ADP [cytosol] + D-Allose [cytosol] + H+ [cytosol] + Phosphate [cytosol]. D-allose transport via ABC system (periplasm), encoded by alsA and alsB and alsC.
- Aerobactin [periplasm] + ATP [cytosol] + H2O [cytosol] -> ADP [cytosol] + Aerobactin [cytosol] + H+ [cytosol] + Phosphate [cytosol]. Aerobactin transport via ABC system (periplasm), encoded by fhuB and fhuD and fhuC.
- L-Ascorbate [periplasm] + Phosphoenolpyruvate [cytosol] -> L-ascorbate-6-phosphate [cytosol] + Pyruvate [cytosol]. L-ascorbate transport via PEP:Pyr PTS (periplasm), encoded by ptsH and ptsI and ulaC and ulaA and ulaB.
- L-Asparagine [periplasm] + ATP [cytosol] + H2O [cytosol] -> ADP [cytosol] + L-Asparagine [cytosol] + H+ [cytosol] + Phosphate [cytosol]. L-asparagine transport via ABC system (periplasm), no gene assigned.
- L-Asparagine [periplasm] + H+ [periplasm] <-> L-Asparagine [cytosol] + H+ [cytosol]. L-asparagine reversible transport via proton symport (periplasm), encoded by ansP.
- Arsenite [cytosol] + ATP [cytosol] + H2O [cytosol] -> ADP [cytosol] + Arsenite [periplasm] + H+ [cytosol] + Phosphate [cytosol]. Arsenite efflux via ATP hydrolysis (periplasm) (EC 3.6.3.16), encoded by arsB.
- L-Aspartate [periplasm] + ATP [cytosol] + H2O [cytosol] -> ADP [cytosol] + L-Aspartate [cytosol] + H+ [cytosol] + Phosphate [cytosol]. L-aspartate transport via ABC system (periplasm) (EC 3.6.3.21), encoded by gltI and gltL and gltK and gltJ.
- L-Aspartate [periplasm] + 2 H+ [periplasm] -> L-Aspartate [cytosol] + 2 H+ [cytosol]. Aspartate transport via proton symport (2 H) (periplasm), encoded by dctA.
- L-Aspartate [periplasm] + 3 H+ [periplasm] -> L-Aspartate [cytosol] + 3 H+ [cytosol]. L-asparate transport via proton symport (3 H) (periplasm), encoded by dcuB or dcuA.
- L-Aspartate [periplasm] + H+ [periplasm] -> L-Aspartate [cytosol] + H+ [cytosol]. L-aspartate transport in via proton symport (periplasm), encoded by gltP.
- Beta-Alanine [periplasm] + H+ [periplasm] -> Beta-Alanine [cytosol] + H+ [cytosol]. Beta-alanine transport in via proton symport (periplasm), encoded by cycA.
- ATP [cytosol] + Butanesulfonate [periplasm] + H2O [cytosol] -> ADP [cytosol] + Butanesulfonate [cytosol] + H+ [cytosol] + Phosphate [cytosol]. Butanesulfonate transport via ABC system (periplasm), encoded by (tauC and tauA and tauB) or (ssuC and ssuB and ssuA).
- Butyrate (n-C4:0) [periplasm] + H+ [periplasm] <-> Butyrate (n-C4:0) [cytosol] + H+ [cytosol]. Butyrate transport via proton symport, reversible (periplasm), encoded by atoE.
- ATP [cytosol] + Cobinamide [periplasm] + H2O [cytosol] -> ADP [cytosol] + Cobinamide [cytosol] + H+ [cytosol] + Phosphate [cytosol]. Cobinamide transport via ABC system (uptake, periplasm) (EC 3.6.3.33), encoded by btuF and btuD and btuC.
- ATP [cytosol] + Cob(I)alamin [periplasm] + H2O [cytosol] -> ADP [cytosol] + Cob(I)alamin [cytosol] + H+ [cytosol] + Phosphate [cytosol]. Cob(1)alamin transport via ABC system (periplasm) (EC 3.6.3.33), encoded by btuD and btuC and btuF.
- ATP [cytosol] + Cys Gly [periplasm] + H2O [cytosol] -> ADP [cytosol] + Cys Gly [cytosol] + H+ [cytosol] + Phosphate [cytosol]. L-Cysteinylglycine (Cys-Gly) transport via ABC system (periplasm), encoded by dppC and dppF and dppB and dppA and dppD.
- ATP [cytosol] + Choline [periplasm] + H2O [cytosol] -> ADP [cytosol] + Choline [cytosol] + H+ [cytosol] + Phosphate [cytosol]. Choline transport via ABC system (periplasm), encoded by yehX and yehW and osmF and yehY.
- Choline [periplasm] + H+ [periplasm] -> Choline [cytosol] + H+ [cytosol]. Choline transport via proton symport (periplasm), encoded by betT or yeaV.
- CO2 [periplasm] <-> CO2 [cytosol]. CO2 transporter via diffusion (periplasm), spontaneous (no gene).
- ATP [cytosol] + Coprogen [periplasm] + H2O [cytosol] -> ADP [cytosol] + Coprogen [cytosol] + H+ [cytosol] + Phosphate [cytosol]. Coprogen transport via ABC system (periplasm), encoded by fhuC and fhuB and fhuD.
- ATP [cytosol] + L-Carnitine [periplasm] + H2O [cytosol] -> ADP [cytosol] + L-Carnitine [cytosol] + H+ [cytosol] + Phosphate [cytosol]. L-carnitine transport via ABC system (periplasm), encoded by proX and proV and proW.
- L-Carnitine [periplasm] + H+ [periplasm] <-> L-Carnitine [cytosol] + H+ [cytosol]. L-carnitine outward transport (H+ antiport), encoded by proP.
- L-Carnitine [periplasm] + Gamma-butyrobetaine [cytosol] -> L-Carnitine [cytosol] + Gamma-butyrobetaine [periplasm]. Carnitine/butyrobetaine antiporter (periplasm), encoded by caiT.
- Cytosine [periplasm] + H+ [periplasm] -> Cytosine [cytosol] + H+ [cytosol]. Cytosine transport in via proton symport (periplasm), encoded by codB.
- ATP [cytosol] + Crotonobetaine [periplasm] + H2O [cytosol] -> ADP [cytosol] + Crotonobetaine [cytosol] + H+ [cytosol] + Phosphate [cytosol]. Crotonobetaine transport via ABC system (periplasm), encoded by proV and proW and proX.
- Crotonobetaine [periplasm] + H+ [periplasm] <-> Crotonobetaine [cytosol] + H+ [cytosol]. Cronobetaine outward transport (H+ antiport), encoded by proP.
- Cyanate [periplasm] + H+ [periplasm] -> Cyanate [cytosol] + H+ [cytosol]. Cyanate transport via proton symport (periplasm), encoded by cynX.
- ATP [cytosol] + D-Cysteine [periplasm] + H2O [cytosol] -> ADP [cytosol] + D-Cysteine [cytosol] + H+ [cytosol] + Phosphate [cytosol]. D-cysteine uptake via ABC system (periplasm), no gene assigned.
- Cytidine [periplasm] + H+ [periplasm] -> Cytidine [cytosol] + H+ [cytosol]. Cytidine transport in via proton symport (periplasm), encoded by nupG or nupC.
- Cytidine [periplasm] + H+ [periplasm] <-> Cytidine [cytosol] + H+ [cytosol]. Cytidine transport in via proton symport (periplasm), encoded by xapB.
- Deoxyadenosine [periplasm] + H+ [periplasm] -> Deoxyadenosine [cytosol] + H+ [cytosol]. Deoxyadenosine transport in via proton symport (periplasm), encoded by nupC or nupG.
- D-Alanine [periplasm] + H+ [periplasm] -> D-Alanine [cytosol] + H+ [cytosol]. D-alanine transport in via proton symport (periplasm), encoded by cycA.
- Meso-2,6-Diaminoheptanedioate [periplasm] + ATP [cytosol] + H2O [cytosol] -> Meso-2,6-Diaminoheptanedioate [cytosol] + ADP [cytosol] + H+ [cytosol] + Phosphate [cytosol]. M-diaminopimelic acid ABC transport (periplasm), no gene assigned.
- Deoxycytidine [periplasm] + H+ [periplasm] -> Deoxycytidine [cytosol] + H+ [cytosol]. Deoxycytidine transport in via proton symport (periplasm), encoded by nupG or nupC.
- 2-Dehydro-3-deoxy-D-gluconate [periplasm] + H+ [periplasm] <-> 2-Dehydro-3-deoxy-D-gluconate [cytosol] + H+ [cytosol]. 2-dehydro-3-deoxy-D-gluconate transport via proton symport, reversible (periplasm), encoded by kdgT.
- Deoxyguanosine [periplasm] + H+ [periplasm] -> Deoxyguanosine [cytosol] + H+ [cytosol]. Deoxyguanosine transport in via proton symport (periplasm), encoded by nupG.
- Dihydroxyacetone [periplasm] <-> Dihydroxyacetone [cytosol]. Dihydroxyacetone transport via facilitated diffusion (periplasm), no gene assigned.
- Deoxyinosine [periplasm] + H+ [periplasm] -> Deoxyinosine [cytosol] + H+ [cytosol]. Deoxyinosine transport in via proton symport (periplasm), encoded by nupG.
- H+ [periplasm] + D-Serine [periplasm] -> H+ [cytosol] + D-Serine [cytosol]. D-serine transport in via proton symport (periplasm), encoded by cycA.
- Deoxyuridine [periplasm] + H+ [periplasm] -> Deoxyuridine [cytosol] + H+ [cytosol]. Deoxyuridine transport in via proton symport (periplasm), encoded by nupG or nupC.
- H+ [periplasm] + D-Lactate [periplasm] <-> H+ [cytosol] + D-Lactate [cytosol]. D-lactate transport via proton symport (periplasm), encoded by lldP or glcA.
- Ethanolamine [periplasm] + H+ [periplasm] -> Ethanolamine [cytosol] + H+ [cytosol]. Ethanolamine transport in via proton symport, no gene assigned.
- ATP [cytosol] + Ethanesulfonate [periplasm] + H2O [cytosol] -> ADP [cytosol] + Ethanesulfonate [cytosol] + H+ [cytosol] + Phosphate [cytosol]. Ethanesulfonate transport via ABC system (periplasm), encoded by ssuC and ssuA and ssuB.
- Ethanol [periplasm] + H+ [periplasm] <-> Ethanol [cytosol] + H+ [cytosol]. Ethanol reversible transport via proton symport (periplasm), no gene assigned.
- D-Fructose 6-phosphate [periplasm] + 2 Phosphate [cytosol] -> D-Fructose 6-phosphate [cytosol] + 2 Phosphate [periplasm]. Fructose-6-phosphate transport via phosphate antiport (periplasm), encoded by uhpT.
- Formaldehyde [periplasm] <-> Formaldehyde [cytosol]. Formaldehyde transport via diffusion (periplasm), spontaneous (no gene).
- Enterochelin [cytosol] + H+ [periplasm] -> Enterochelin [periplasm] + H+ [cytosol]. Enterochelin transport (secretion), encoded by entS.
- Fructoselysine [periplasm] + H+ [periplasm] -> Fructoselysine [cytosol] + H+ [cytosol]. Fructoselysine transport via proton symport (periplasm), encoded by frlA.
- D-Fructuronate [periplasm] + H+ [periplasm] <-> D-Fructuronate [cytosol] + H+ [cytosol]. D-fructuronate transport via proton symport, reversible (periplasm), encoded by gntP.
- D-Fructose [periplasm] + Phosphoenolpyruvate [cytosol] -> D-Fructose 6-phosphate [cytosol] + Pyruvate [cytosol]. Fructose transport via PEP:Pyr PTS (f6p generating) (periplasm), encoded by manY and ptsI and manX and ptsH and manZ.
- D-Fructose [periplasm] + Phosphoenolpyruvate [cytosol] -> D-Fructose 1-phosphate [cytosol] + Pyruvate [cytosol]. D-fructose transport via PEP:Pyr PTS (periplasm), encoded by fruA and ptsI and ptsH and fruB.
- L-Fucose [periplasm] + H+ [periplasm] <-> L-Fucose [cytosol] + H+ [cytosol]. L-fucose transport via proton symport (periplasm), encoded by fucP.
- Fumarate [periplasm] + 2 H+ [periplasm] -> Fumarate [cytosol] + 2 H+ [cytosol]. Fumarate transport via proton symport (2 H) (periplasm), encoded by dctA.
- Fumarate [periplasm] + Succinate [cytosol] <-> Fumarate [cytosol] + Succinate [periplasm]. Succinate:fumarate antiporter (periplasm), encoded by dcuA or dcuC or dcuB.
- 2 H+ [periplasm] + Succinate [periplasm] -> 2 H+ [cytosol] + Succinate [cytosol]. Succinate transport via proton symport (2 H) (periplasm), encoded by dctA.
- Citrate [periplasm] + Succinate [cytosol] -> Citrate [cytosol] + Succinate [periplasm]. Citrate transport via succinate antiport (periplasm), encoded by citT.
- 3 H+ [periplasm] + Succinate [periplasm] -> 3 H+ [cytosol] + Succinate [cytosol]. Succintate transport via proton symport (3 H) (periplasm), encoded by dcuB or dcuA.
- H+ [periplasm] + Succinate [cytosol] -> H+ [cytosol] + Succinate [periplasm]. Succinate transport out via proton antiport (periplasm), no gene assigned.
- Succinate [cytosol] + L-tartrate [periplasm] <-> Succinate [periplasm] + L-tartrate [cytosol]. Tartrate/succinate antiporter (periplasm), encoded by ttdT.
- Fumarate [periplasm] + 3 H+ [periplasm] -> Fumarate [cytosol] + 3 H+ [cytosol]. Fumarate transport via proton symport (3 H) (periplasm), encoded by dcuA or dcuB or dcuC.
- ATP [cytosol] + Sn-Glycero-3-phosphocholine [periplasm] + H2O [cytosol] -> ADP [cytosol] + Sn-Glycero-3-phosphocholine [cytosol] + H+ [cytosol] + Phosphate [cytosol]. Sn-glycerol-3-phosphocholine transport via ABC system (periplasm), encoded by ugpC and ugpB and ugpE and ugpA.
- ATP [cytosol] + Sn-Glycero-3-phosphoethanolamine [periplasm] + H2O [cytosol] -> ADP [cytosol] + Sn-Glycero-3-phosphoethanolamine [cytosol] + H+ [cytosol] + Phosphate [cytosol]. Sn-glycerol-3-phosphoethanolamine transport via ABC system (periplasm), encoded by ugpE and ugpC and ugpA and ugpB.
- ATP [cytosol] + Glycerophosphoglycerol [periplasm] + H2O [cytosol] -> ADP [cytosol] + Glycerophosphoglycerol [cytosol] + H+ [cytosol] + Phosphate [cytosol]. Sn-glycerol-3-phosphoglycerol transport via ABC system (periplasm), encoded by ugpA and ugpB and ugpC and ugpE.
- ATP [cytosol] + Sn-Glycero-3-phospho-1-inositol [periplasm] + H2O [cytosol] -> ADP [cytosol] + Sn-Glycero-3-phospho-1-inositol [cytosol] + H+ [cytosol] + Phosphate [cytosol]. Sn-glycerol-3-phosphoethanolamine transport via ABC system (periplasm), encoded by ugpC and ugpB and ugpE and ugpA.
- ATP [cytosol] + Glycerophosphoserine [periplasm] + H2O [cytosol] -> ADP [cytosol] + Glycerophosphoserine [cytosol] + H+ [cytosol] + Phosphate [cytosol]. Sn-glycerol-3-phosphoserine transport via ABC system (periplasm), encoded by ugpC and ugpB and ugpA and ugpE.
- D-Glucose 6-phosphate [periplasm] + 2 Phosphate [cytosol] -> D-Glucose 6-phosphate [cytosol] + 2 Phosphate [periplasm]. Glucose-6-phosphate transport via phosphate antiport (periplasm), encoded by uhpT.
- L-Galactonate [periplasm] + H+ [periplasm] -> L-Galactonate [cytosol] + H+ [cytosol]. L-galactonate transport via proton symport (periplasm), encoded by lgoT.
- D-Galactonate [periplasm] + H+ [periplasm] -> D-Galactonate [cytosol] + H+ [cytosol]. D-galactonate transport via proton symport (periplasm), encoded by dgoT.
- D-Galactarate [periplasm] + H+ [periplasm] <-> D-Galactarate [cytosol] + H+ [cytosol]. D-galactarte transport via proton symport, reversible (periplasm), encoded by gudP or garP.
- Galactitol [periplasm] + Phosphoenolpyruvate [cytosol] -> Galactitol 1-phosphate [cytosol] + Pyruvate [cytosol]. Galactitol transport via PEP:Pyr PTS (periplasm), encoded by gatC and ptsH and gatB and ptsI and gatA.
- D-Galacturonate [periplasm] + H+ [periplasm] <-> D-Galacturonate [cytosol] + H+ [cytosol]. D-galacturonate transport via proton symport, reversible (periplasm), encoded by exuT.
- ATP [cytosol] + D-Galactose [periplasm] + H2O [cytosol] -> ADP [cytosol] + D-Galactose [cytosol] + H+ [cytosol] + Phosphate [cytosol]. D-galactose transport via ABC system (periplasm) (EC 3.6.3.17), encoded by mglC and mglA and mglB.
- D-Galactose [periplasm] + H+ [periplasm] -> D-Galactose [cytosol] + H+ [cytosol]. D-galactose transport in via proton symport (periplasm), encoded by galP.
- D-Glucosamine 6-phosphate [periplasm] + 2 Phosphate [cytosol] -> D-Glucosamine 6-phosphate [cytosol] + 2 Phosphate [periplasm]. D-Glucosamine 6-phosphate transport via phosphate antiport (periplasm), encoded by uhpT.
- D-Glucosamine [periplasm] + Phosphoenolpyruvate [cytosol] -> D-Glucosamine 6-phosphate [cytosol] + Pyruvate [cytosol]. D-glucosamine transport via PEP:Pyr PTS (periplasm), encoded by ptsH and manY and manZ and ptsI and manX.
- D-Gluconate [periplasm] + H+ [periplasm] <-> D-Gluconate [cytosol] + H+ [cytosol]. D-gluconate transport via proton symport, reversible (periplasm), encoded by gntT or gntP or gntU or idnT.
- D-Glucarate [periplasm] + H+ [periplasm] <-> D-Glucarate [cytosol] + H+ [cytosol]. D-glucarate transport via proton symport, reversible (periplasm), encoded by gudP or garP.
- D-Glucuronate [periplasm] + H+ [periplasm] <-> D-Glucuronate [cytosol] + H+ [cytosol]. D-glucuronate transport via proton symport, reversible (periplasm), encoded by exuT or kdgT.
- ATP [cytosol] + D-Glucose [periplasm] + H2O [cytosol] -> ADP [cytosol] + D-Glucose [cytosol] + H+ [cytosol] + Phosphate [cytosol]. D-glucose transport via ABC system (periplasm) (EC 3.6.3.17), encoded by mglA and mglB and mglC.
- D-Glucose [periplasm] + Phosphoenolpyruvate [cytosol] -> D-Glucose 6-phosphate [cytosol] + Pyruvate [cytosol]. D-glucose transport via PEP:Pyr PTS (periplasm), encoded by (ptsH and crr and ptsI and ptsG) or (manZ and ptsI and manX and ptsH and manY) or (crr and ptsH and ptsI and malX).
- D-Glucose [periplasm] + H+ [periplasm] -> D-Glucose [cytosol] + H+ [cytosol]. D-glucose transport in via proton symport (periplasm), encoded by galP.
- ATP [cytosol] + L-Glutamine [periplasm] + H2O [cytosol] -> ADP [cytosol] + L-Glutamine [cytosol] + H+ [cytosol] + Phosphate [cytosol]. L-glutamine transport via ABC system (periplasm) (EC 3.6.3.21), encoded by glnH and glnQ and glnP.
- ATP [cytosol] + L-Glutamate [periplasm] + H2O [cytosol] -> ADP [cytosol] + L-Glutamate [cytosol] + H+ [cytosol] + Phosphate [cytosol]. L-glutamate transport via ABC system (periplasm) (EC 3.6.3.21), encoded by gltI and gltL and gltK and gltJ.
- 4-Aminobutanoate [cytosol] + L-Glutamate [periplasm] <-> 4-Aminobutanoate [periplasm] + L-Glutamate [cytosol]. 4-aminobutyrate/glutamate antiport (periplasm), encoded by gadC.
- 4-Aminobutanoate [periplasm] + H+ [periplasm] -> 4-Aminobutanoate [cytosol] + H+ [cytosol]. 4-aminobutyrate transport in via proton symport (periplasm), encoded by gabP.
- L-Glutamate [periplasm] + H+ [periplasm] <-> L-Glutamate [cytosol] + H+ [cytosol]. L-glutamate transport via proton symport, reversible (periplasm), encoded by gltP.
- L-Glutamate [periplasm] + Sodium [periplasm] -> L-Glutamate [cytosol] + Sodium [cytosol]. Na+/glutamate symport (periplasm), encoded by gltS.
- D-Glyceraldehyde [periplasm] <-> D-Glyceraldehyde [cytosol]. Glyceraldehyde facilitated diffusion (periplasm), encoded by glpF.
- ATP [cytosol] + Glycine betaine [periplasm] + H2O [cytosol] -> ADP [cytosol] + Glycine betaine [cytosol] + H+ [cytosol] + Phosphate [cytosol]. Glycine betaine transport via ABC system (periplasm), encoded by yehY and osmF and yehW and yehX.
- Glycine betaine [periplasm] + H+ [periplasm] -> Glycine betaine [cytosol] + H+ [cytosol]. Glycine betaine transport via proton symport (periplasm), encoded by yeaV.
- ATP [cytosol] + Glycerol 3-phosphate [periplasm] + H2O [cytosol] -> ADP [cytosol] + Glycerol 3-phosphate [cytosol] + H+ [cytosol] + Phosphate [cytosol]. Sn-Glycerol 3-phosphate transport via ABC system (periplasm) (EC 3.6.3.20), encoded by ugpE and ugpC and ugpA and ugpB.
- Glycerol 3-phosphate [periplasm] + Phosphate [cytosol] -> Glycerol 3-phosphate [cytosol] + Phosphate [periplasm]. Glycerol-3-phosphate : phosphate antiporter (periplasm), encoded by glpT.
- (R)-Glycerate [periplasm] + H+ [periplasm] <-> (R)-Glycerate [cytosol] + H+ [cytosol]. D-glycerate transport via proton symport, reversible (periplasm), encoded by gudP or garP.
- Glycolate [periplasm] + H+ [periplasm] <-> Glycolate [cytosol] + H+ [cytosol]. Glycolate transport via proton symport, reversible (periplasm), encoded by glcA or lldP.
- Glycolate [periplasm] + Sodium [periplasm] -> Glycolate [cytosol] + Sodium [cytosol]. Glycolate transport via sodium symport (periplasm), encoded by actP.
- Glycerol [cytosol] <-> Glycerol [periplasm]. Glycerol transport via channel (periplasm), encoded by glpF (can also be spontaneous).
- Glycine [periplasm] + H+ [periplasm] -> Glycine [cytosol] + H+ [cytosol]. Glycine transport in via proton symport (periplasm), encoded by cycA or yeaV.
- Glycine [periplasm] + Sodium [periplasm] -> Glycine [cytosol] + Sodium [cytosol]. Glycine transport in via sodium symport (periplasm), encoded by yaaJ.
- Guanosine [periplasm] + H+ [periplasm] -> Guanosine [cytosol] + H+ [cytosol]. Guanosine transport in via proton symport (periplasm), encoded by nupG.
- Guanine [periplasm] + H+ [periplasm] -> Guanine [cytosol] + H+ [cytosol]. Guanine transport in via proton symport (periplasm), encoded by xanP.
- Guanine [periplasm] <-> Guanine [cytosol]. Guanine transport via diffusion (periplasm), no gene assigned.
- H2O [periplasm] <-> H2O [cytosol]. H2O transport via diffusion (periplasm), encoded by aqpZ (can also be spontaneous).
- Hydrogen sulfide [cytosol] -> Hydrogen sulfide [periplasm]. H2s transport (periplasm), spontaneous (no gene).
- Hydrogen [periplasm] <-> Hydrogen [cytosol]. Hydrogen transport diffusion (periplasm), spontaneous (no gene).
- 3-hydroxycinnamic acid [periplasm] + H+ [periplasm] <-> 3-hydroxycinnamic acid [cytosol] + H+ [cytosol]. 3-hydroxycinnamic acid transport via proton symport, reversible (periplasm), encoded by mhpT.
- H+ [periplasm] + Hexanoate (n-C6:0) [periplasm] <-> H+ [cytosol] + Hexanoate (n-C6:0) [cytosol]. Hexanoate transport via proton symport, reversible (periplasm), encoded by atoE.
- ATP [cytosol] + H2O [cytosol] + L-Histidine [periplasm] -> ADP [cytosol] + H+ [cytosol] + L-Histidine [cytosol] + Phosphate [cytosol]. L-histidine transport via ABC system (periplasm) (EC 3.6.3.21), encoded by hisQ and hisJ and hisP and hisM.